Microbial metabolism in diverse environments - Dechloromonas aromatica (part 2 of 3)
KEGG pathway dar01120
Organism: Dechloromonas aromatica (Prokaryotes > Bacteria > Betaproteobacteria > Dechloromonas)
The steps and any description are KEGG's general ones. This genome's genes are matched to them by orthology.

Trans-cinnamate degradation, trans-cinnamate => acetyl-CoA (module M00545, partly present):
9. Acetaldehyde <=> Acetyl-CoA. Reaction R00228 (Daro_3239, Daro_0906, Daro_1355, Daro_3783, Daro_3807), as in step 7 of module M00569.

Dimethylsulfoniopropionate (DMSP) degradation, demethylation pathway, DMSP => methanethiol (module M00990, partly present):
1. S,S-Dimethyl-beta-propiothetin <=> 3-(Methylthio)propanoate. Reaction R10333. No gene is listed for this step.
2. 3-(Methylthio)propanoate <=> 3-(Methylthio)propanoyl-CoA. ATP + 3-(Methylthio)propanoate + CoA <=> AMP + Diphosphate + 3-(Methylthio)propanoyl-CoA (R10820, EC 6.2.1.44). Catalysed by 3-(methylthio)propionyl---CoA ligase: Daro_0226.
3. 3-(Methylthio)propanoyl-CoA <=> 3-(Methylthio)acryloyl-CoA. 3-(Methylthio)propanoyl-CoA + Acceptor <=> 3-(Methylthio)acryloyl-CoA + Reduced acceptor (R11130, EC 1.3.99.41). Catalysed by 3-(methylsulfanyl)propanoyl-CoA dehydrogenase: Daro_0227, Daro_1215, Daro_1555.
4. 3-(Methylthio)acryloyl-CoA <=> Methanethiol + Acetaldehyde. Reaction R10936. No gene is listed for this step.

Further reactions:
* Acetyl-CoA <=> Malonyl-CoA. ATP + Acetyl-CoA + HCO3- <=> ADP + Orthophosphate + Malonyl-CoA (R00742, EC 6.4.1.2). Catalysed by acetyl-CoA carboxylase, biotin carboxylase subunit: Daro_3938; acetyl-CoA carboxylase carboxyl transferase subunit alpha: Daro_0844; acetyl-CoA carboxylase carboxyl transferase subunit beta: Daro_0872; acetyl-CoA carboxylase biotin carboxyl carrier protein: Daro_3939.
* 3-Hydroxypropionyl-CoA <=> Propenoyl-CoA. 3-Hydroxypropionyl-CoA <=> Propenoyl-CoA + H2O (R03045, EC 4.2.1.17). Catalysed by enoyl-CoA hydratase: Daro_0176, Daro_0382, Daro_3320; 3-hydroxyacyl-CoA dehydrogenase / enoyl-CoA hydratase / 3-hydroxybutyryl-CoA epimerase: Daro_1547; 3-hydroxyacyl-CoA dehydrogenase / enoyl-CoA hydratase / 3-hydroxybutyryl-CoA epimerase / enoyl-CoA isomerase: Daro_2350.
* Propenoyl-CoA <=> Propanoyl-CoA. Propanoyl-CoA + NADP+ <=> Propenoyl-CoA + NADPH + H+ (R00919, EC 1.3.1.-). Catalysed by acrylyl-CoA reductase (NADPH): Daro_0359, Daro_1202, Daro_1526.
* Propanoyl-CoA <=> (S)-Methylmalonyl-CoA. ATP + Propanoyl-CoA + HCO3- <=> ADP + Orthophosphate + (S)-Methylmalonyl-CoA (R01859, EC 6.4.1.3). Catalysed by propionyl-CoA carboxylase alpha subunit: Daro_4003; propionyl-CoA carboxylase beta subunit: Daro_4004.
* (R)-Methylmalonyl-CoA <=> Succinyl-CoA (R00833, EC 5.4.99.2). Catalysed by methylmalonyl-CoA mutase: Daro_4006.
* Crotonoyl-CoA <=> (S)-3-Hydroxybutanoyl-CoA. (S)-3-Hydroxybutanoyl-CoA <=> Crotonoyl-CoA + H2O (R03026, EC 4.2.1.17). Catalysed by enoyl-CoA hydratase: Daro_0176, Daro_0382, Daro_3320; 3-hydroxyacyl-CoA dehydrogenase / enoyl-CoA hydratase / 3-hydroxybutyryl-CoA epimerase: Daro_1547; 3-hydroxyacyl-CoA dehydrogenase / enoyl-CoA hydratase / 3-hydroxybutyryl-CoA epimerase / enoyl-CoA isomerase: Daro_2350.
* (S)-3-Hydroxybutanoyl-CoA <=> Acetoacetyl-CoA. (S)-3-Hydroxybutanoyl-CoA + NAD+ <=> Acetoacetyl-CoA + NADH + H+ (R01975, EC 1.1.1.35). Catalysed by 3-hydroxyacyl-CoA dehydrogenase / enoyl-CoA hydratase / 3-hydroxybutyryl-CoA epimerase: Daro_1547; 3-hydroxyacyl-CoA dehydrogenase / enoyl-CoA hydratase / 3-hydroxybutyryl-CoA epimerase / enoyl-CoA isomerase: Daro_2350; 3-hydroxyacyl-CoA dehydrogenase: Daro_1549.
* Acetoacetyl-CoA <=> Acetyl-CoA. 2 Acetyl-CoA <=> CoA + Acetoacetyl-CoA (R00238, EC 2.3.1.16, 2.3.1.9). Catalysed by acetyl-CoA C-acetyltransferase: Daro_0098, Daro_1545, Daro_3022; acetyl-CoA acyltransferase: Daro_0375, Daro_1550, Daro_2352.
* Acetoacetyl-CoA <=> (R)-3-Hydroxybutanoyl-CoA. (R)-3-Hydroxybutanoyl-CoA + NADP+ <=> Acetoacetyl-CoA + NADPH + H+ (R01977, EC 1.1.1.36). Catalysed by acetoacetyl-CoA reductase: Daro_1609, Daro_1610.
* (R)-3-Hydroxybutanoyl-CoA <=> Crotonoyl-CoA. (R)-3-Hydroxybutanoyl-CoA <=> Crotonoyl-CoA + H2O (R03027, EC 4.2.1.55). Catalysed by 3-hydroxybutyryl-CoA dehydratase: Daro_3467.
* Oxaloacetate + Acetyl-CoA <=> Citrate. Citrate + CoA <=> Acetyl-CoA + H2O + Oxaloacetate (R00351, EC 2.3.3.1). Catalysed by citrate synthase: Daro_2860.
* Isocitrate <=> Oxalosuccinate. Isocitrate + NADP+ <=> Oxalosuccinate + NADPH + H+ (R01899, EC 1.1.1.42). Catalysed by isocitrate dehydrogenase: Daro_3119, Daro_3120.
* Oxalosuccinate <=> 2-Oxoglutarate. Oxalosuccinate <=> 2-Oxoglutarate + CO2 (R00268, EC 1.1.1.42). Catalysed by isocitrate dehydrogenase: Daro_3119, Daro_3120.
* 2-Oxoglutarate <=> L-Glutamate. L-Glutamate + NADP+ + H2O <=> 2-Oxoglutarate + Ammonia + NADPH + H+ (R00248, EC 1.4.1.13, 1.4.1.3). Catalysed by glutamate dehydrogenase (NAD(P)+): Daro_2721; glutamate synthase (NADPH) large chain: Daro_0217; glutamate synthase (NADPH) small chain: Daro_0218.
* 5-Oxopentanoate <=> Glutarate. 5-Oxopentanoate + NAD+ + H2O <=> Glutarate + NADH + H+ (R02401, EC 1.2.1.20). Catalysed by succinate-semialdehyde dehydrogenase / glutarate-semialdehyde dehydrogenase: Daro_0671, Daro_3748.
* Glutaryl-CoA <=> Crotonoyl-CoA. Glutaryl-CoA + Electron-transferring flavoprotein <=> Crotonoyl-CoA + Reduced electron-transferring flavoprotein + CO2 (R02488, EC 1.3.8.6). Catalysed by glutaryl-CoA dehydrogenase: Daro_0539.
* 5-Methyl-5,6,7,8-tetrahydromethanopterin + Coenzyme M => 2-(Methylthio)ethanesulfonate. 5-Methyl-5,6,7,8-tetrahydromethanopterin + Coenzyme M + 2 Sodium cation(side 1) <=> 5,6,7,8-Tetrahydromethanopterin + 2-(Methylthio)ethanesulfonate + 2 Sodium cation(side 2) (R04347, EC 7.2.1.4). Catalysed by tetrahydromethanopterin S-methyltransferase subunit A: Daro_2280.
* Acetate <=> Acetyl-CoA. ATP + Acetate + CoA <=> AMP + Diphosphate + Acetyl-CoA (R00235, EC 6.2.1.1). Catalysed by acetyl-CoA synthetase: Daro_1629, Daro_2708.
* 10-Formyltetrahydrofolate <=> 5,10-Methenyltetrahydrofolate. 5,10-Methenyltetrahydrofolate + H2O <=> 10-Formyltetrahydrofolate + H+ (R01655, EC 3.5.4.9). Catalysed by methylenetetrahydrofolate dehydrogenase (NADP+) / methenyltetrahydrofolate cyclohydrolase: Daro_0448.
* 5,10-Methenyltetrahydrofolate <=> 5,10-Methylenetetrahydrofolate. 5,10-Methylenetetrahydrofolate + NADP+ <=> 5,10-Methenyltetrahydrofolate + NADPH (R01220, EC 1.5.1.5). Catalysed by methylenetetrahydrofolate dehydrogenase (NADP+) / methenyltetrahydrofolate cyclohydrolase: Daro_0448.
* 5,10-Methylenetetrahydrofolate <=> 5-Methyltetrahydrofolate. 5-Methyltetrahydrofolate + NAD+ <=> 5,10-Methylenetetrahydrofolate + NADH + H+ (R07168, EC 1.5.1.54). Catalysed by methylenetetrahydrofolate reductase (NADH): Daro_0183.
* (2R)-O-Phospho-3-sulfolactate <=> (2R)-3-Sulfolactate. (2R)-O-Phospho-3-sulfolactate + H2O <=> (2R)-3-Sulfolactate + Orthophosphate (R05789, EC 3.1.3.71). Catalysed by 2-phosphosulfolactate phosphatase: Daro_4162.
* (2R)-3-Sulfolactate <=> 3-Sulfopyruvate. (2R)-3-Sulfolactate + NAD+ <=> 3-Sulfopyruvate + NADH + H+ (R07136, EC 1.1.1.37). Catalysed by malate dehydrogenase: Daro_2867.
* L-Aspartate <=> 4-Phospho-L-aspartate. ATP + L-Aspartate <=> ADP + 4-Phospho-L-aspartate (R00480, EC 2.7.2.4). Catalysed by aspartate kinase: Daro_2515.
* 4-Phospho-L-aspartate <=> L-Aspartate 4-semialdehyde. L-Aspartate 4-semialdehyde + Orthophosphate + NADP+ <=> 4-Phospho-L-aspartate + NADPH + H+ (R02291, EC 1.2.1.11). Catalysed by aspartate-semialdehyde dehydrogenase: Daro_0865.
* 5-Carboxymethyl-2-hydroxymuconate <=> 5-Carboxy-2-oxohept-3-enedioate (R04379, EC 5.3.3.10). Catalysed by 5-carboxymethyl-2-hydroxymuconate isomerase: Daro_2149.
* D-Fructose 6-phosphate <=> D-Fructose 1,6-bisphosphate. ATP + D-Fructose 6-phosphate <=> ADP + D-Fructose 1,6-bisphosphate (R00756, EC 2.7.1.11). Catalysed by ATP-dependent phosphofructokinase / diphosphate-dependent phosphofructokinase: Daro_3204.
* (S)-Malate <=> Pyruvate + CO2. (S)-Malate + NADP+ <=> Pyruvate + CO2 + NADPH + H+ (R00216, EC 1.1.1.40). Catalysed by malate dehydrogenase (oxaloacetate-decarboxylating)(NADP+): Daro_0666, Daro_3943.
* Sulfate <=> Adenylyl sulfate. ATP + Sulfate <=> Diphosphate + Adenylyl sulfate (R00529, EC 2.7.7.4). Catalysed by sulfate adenylyltransferase subunit 1: Daro_2945; sulfate adenylyltransferase subunit 2: Daro_2944.
* 3'-Phosphoadenylyl sulfate <=> Sulfite. Thioredoxin + 3'-Phosphoadenylyl sulfate <=> Thioredoxin disulfide + Sulfite + Adenosine 3',5'-bisphosphate (R02021, EC 1.8.4.8). Catalysed by phosphoadenosine phosphosulfate reductase: Daro_2914.
* Sulfite <=> Hydrogen sulfide. Hydrogen sulfide + 3 NADP+ + 3 H2O <=> Sulfite + 3 NADPH + 3 H+ (R00858, EC 1.8.1.2). Catalysed by sulfite reductase (NADPH) hemoprotein beta-component: Daro_2912.
* Toluene <=> Benzyl alcohol. Benzyl alcohol + 2 Oxidized ferredoxin + H2O <=> Toluene + Oxygen + 2 Reduced ferredoxin + 2 H+ (R02550, EC 1.14.13.-). Catalysed by toluene monooxygenase system protein A: Daro_3820; toluene monooxygenase system protein B: Daro_3819; toluene monooxygenase system ferredoxin subunit: Daro_3818; toluene monooxygenase system protein D: Daro_3817; toluene monooxygenase system protein E: Daro_3816; toluene monooxygenase electron transfer component: Daro_3815.
* Thiosulfate <=> Tetrathionate. 2 Thiosulfate + 2 Ferricytochrome c <=> Tetrathionate + 2 Ferrocytochrome c (R00029, EC 1.8.2.2). Catalysed by thiosulfate dehydrogenase: Daro_2492.
* Thiosulfate <=> Sulfate. Thiosulfate + 5 H2O + 8 Ferricytochrome c <=> 2 Sulfate + 8 Ferrocytochrome c + 10 H+ (R10151). Catalysed by L-cysteine S-thiosulfotransferase: Daro_3130; L-cysteine S-thiosulfotransferase: Daro_3129; S-sulfosulfanyl-L-cysteine sulfohydrolase: Daro_3128; sulfane dehydrogenase subunit SoxC: Daro_3134; sulfur-oxidizing protein SoxY: Daro_1025, Daro_3091, Daro_3132; sulfur-oxidizing protein SoxZ: Daro_3092, Daro_3131; S-disulfanyl-L-cysteine oxidoreductase SoxD: Daro_3133.
* Hydrogen sulfide <=> Sulfur. Hydrogen sulfide + 2 Ferricytochrome c <=> Sulfur + 2 Ferrocytochrome c + 2 H+ (R09499, EC 1.8.2.3). Catalysed by sulfide dehydrogenase [flavocytochrome c] flavoprotein chain: Daro_3137; cytochrome subunit of sulfide dehydrogenase: Daro_3136.
* (Z)-But-2-ene-1,2,3-tricarboxylate <=> (2S,3R)-3-Hydroxybutane-1,2,3-tricarboxylate. (2S,3R)-3-Hydroxybutane-1,2,3-tricarboxylate <=> (Z)-But-2-ene-1,2,3-tricarboxylate + H2O (R04425, EC 4.2.1.99). Catalysed by aconitate hydratase 2 / 2-methylisocitrate dehydratase: Daro_2882.
* Acetaldehyde <=> Acetate. Acetaldehyde + NADP+ + H2O <=> Acetate + NADPH + H+ (R00711, EC 1.2.1.-). Catalysed by aldehyde dehydrogenase: Daro_1008.
* Acetylene <=> Ethylene. Acetylene + Reduced ferredoxin + 2 H+ + ATP + H2O <=> Ethylene + Oxidized ferredoxin + ADP + Orthophosphate (R05496, EC 1.18.6.1). Catalysed by nitrogenase molybdenum-iron protein alpha chain: Daro_1414; nitrogenase iron protein NifH: Daro_1415; nitrogenase molybdenum-iron protein beta chain: Daro_1413.
* Glycolate <=> Glyoxylate. Glycolate + Oxygen <=> Glyoxylate + Hydrogen peroxide (R00475, EC 1.1.3.15). Catalysed by glycolate dehydrogenase FAD-linked subunit: Daro_3315; glycolate dehydrogenase FAD-binding subunit: Daro_3314; glycolate dehydrogenase iron-sulfur subunit: Daro_3313.
* Glycolate <=> Glyoxylate. Glycolate + Acceptor <=> Glyoxylate + Reduced acceptor (R00476, EC 1.1.99.14). Catalysed by glycolate dehydrogenase FAD-linked subunit: Daro_3315; glycolate dehydrogenase FAD-binding subunit: Daro_3314; glycolate dehydrogenase iron-sulfur subunit: Daro_3313.
* Glycolate <=> Glyoxylate. Glycolate + NAD+ <=> Glyoxylate + NADH + H+ (R00717, EC 1.1.1.29). Catalysed by glycerate dehydrogenase: Daro_0672.
* Succinate + 2-Hydroxy-2,4-pentadienoate <=> 2-Hydroxy-6-oxonona-2,4-diene-1,9-dioate. 2-Hydroxy-2,4-pentadienoate + Succinate <=> 2-Hydroxy-6-oxonona-2,4-diene-1,9-dioate + H2O (R02603, EC 3.7.1.14). Catalysed by 2-hydroxy-6-oxonona-2,4-dienedioate hydrolase: Daro_0911, Daro_1361.
* Succinate <=> Succinyl-CoA. Succinyl-CoA + Acetate <=> Acetyl-CoA + Succinate (R10343, EC 2.8.3.18). Catalysed by succinyl-CoA:acetate CoA-transferase: Daro_2807.
* (S)-Malate <=> Glyoxylate. (S)-Malate + CoA <=> Acetyl-CoA + H2O + Glyoxylate (R00472, EC 2.3.3.9). Catalysed by malate synthase: Daro_3101.
* Pyruvate <=> Phosphoenolpyruvate. ATP + Pyruvate <=> ADP + Phosphoenolpyruvate (R00200, EC 2.7.1.40). Catalysed by pyruvate kinase: Daro_2117, Daro_3595.
* Pyruvate <=> Acetyl-CoA. Pyruvate + CoA + NAD+ <=> Acetyl-CoA + CO2 + NADH + H+ (R00209, EC 1.2.1.104). Catalysed by pyruvate dehydrogenase E1 component: Daro_0442; dihydrolipoyl dehydrogenase: Daro_0440, Daro_2857; pyruvate dehydrogenase E2 component (dihydrolipoyllysine-residue acetyltransferase): Daro_0441.
* Pyruvate <=> Acetyl-CoA. Acetyl-CoA + Formate <=> CoA + Pyruvate (R00212, EC 2.3.1.54). Catalysed by formate C-acetyltransferase: Daro_2096.
* Pyruvate + Succinate semialdehyde <=> 2,4-Dihydroxyhept-2-enedioate. Succinate semialdehyde + Pyruvate <=> 2,4-Dihydroxyhept-2-enedioate (R01647, EC 4.1.2.52). Catalysed by 4-hydroxy-2-oxoheptanedioate aldolase: Daro_3804.
* Succinate semialdehyde <=> Succinate. Succinate semialdehyde + NAD+ + H2O <=> Succinate + NADH + H+ (R00713, EC 1.2.1.16). Catalysed by succinate-semialdehyde dehydrogenase / glutarate-semialdehyde dehydrogenase: Daro_0671, Daro_3748.
* Succinate semialdehyde <=> Succinate. Succinate semialdehyde + NADP+ + H2O <=> Succinate + NADPH + H+ (R00714, EC 1.2.1.16, 1.2.1.79). Catalysed by succinate-semialdehyde dehydrogenase / glutarate-semialdehyde dehydrogenase: Daro_0671, Daro_3748.
* (S)-3-Hydroxybutanoyl-CoA <=> Acetoacetyl-CoA. (S)-3-Hydroxybutanoyl-CoA + NADP+ <=> Acetoacetyl-CoA + NADPH + H+ (R01976, EC 1.1.1.157). Catalysed by 3-hydroxybutyryl-CoA dehydrogenase: Daro_0372.
* Oxaloacetate <=> Phosphoenolpyruvate. GTP + Oxaloacetate <=> GDP + Phosphoenolpyruvate + CO2 (R00431, EC 4.1.1.32). Catalysed by phosphoenolpyruvate carboxykinase (GTP): Daro_0665.
* Oxaloacetate <=> Phosphoenolpyruvate. ITP + Oxaloacetate <=> IDP + Phosphoenolpyruvate + CO2 (R00726, EC 4.1.1.32). Catalysed by phosphoenolpyruvate carboxykinase (GTP): Daro_0665.
* L-Glutamate <=> L-Glutamine. 2 L-Glutamate + NADP+ <=> L-Glutamine + 2-Oxoglutarate + NADPH + H+ (R00114, EC 1.4.1.13). Catalysed by glutamate synthase (NADPH) large chain: Daro_0217; glutamate synthase (NADPH) small chain: Daro_0218.
* L-Glutamate <=> 2-Oxoglutarate. L-Glutamate + NAD+ + H2O <=> 2-Oxoglutarate + Ammonia + NADH + H+ (R00243, EC 1.4.1.3). Catalysed by glutamate dehydrogenase (NAD(P)+): Daro_2721.
* 2-Oxoglutarate <=> Succinyl-CoA. 2-Oxoglutarate + CoA + NAD+ <=> Succinyl-CoA + CO2 + NADH + H+ (R08549, EC 1.2.1.105). Catalysed by 2-oxoglutarate dehydrogenase E1 component: Daro_2859; dihydrolipoyl dehydrogenase: Daro_0440, Daro_2857; 2-oxoglutarate dehydrogenase E2 component (dihydrolipoamide succinyltransferase): Daro_2858.
* L-Glutamate <=> L-Glutamyl-tRNA(Glu). tRNA(Glu) + L-Glutamate + ATP <=> L-Glutamyl-tRNA(Glu) + Diphosphate + AMP (R05578, EC 6.1.1.17). Catalysed by glutamyl-tRNA synthetase: Daro_1321.
* L-Glutamyl-tRNA(Glu) <=> (S)-4-Amino-5-oxopentanoate. L-Glutamyl-tRNA(Glu) + NADPH + H+ <=> (S)-4-Amino-5-oxopentanoate + tRNA(Glu) + NADP+ (R04109, EC 1.2.1.70). Catalysed by glutamyl-tRNA reductase: Daro_3689.
* (S)-4-Amino-5-oxopentanoate <=> 5-Aminolevulinate. 5-Aminolevulinate <=> (S)-4-Amino-5-oxopentanoate (R02272, EC 5.4.3.8). Catalysed by glutamate-1-semialdehyde 2,1-aminomutase: Daro_1245, Daro_3902.
* 5-Aminolevulinate <=> Porphobilinogen. 2 5-Aminolevulinate <=> Porphobilinogen + 2 H2O (R00036, EC 4.2.1.24). Catalysed by porphobilinogen synthase: Daro_0626.
* Porphobilinogen <=> Hydroxymethylbilane. 4 Porphobilinogen + H2O <=> Hydroxymethylbilane + 4 Ammonia (R00084, EC 2.5.1.61). Catalysed by hydroxymethylbilane synthase: Daro_3674.
* Hydroxymethylbilane <=> Uroporphyrinogen III. Hydroxymethylbilane <=> Uroporphyrinogen III + H2O (R03165, EC 4.2.1.75). Catalysed by uroporphyrinogen-III synthase: Daro_3673.
* Uroporphyrinogen III <=> Precorrin 2. 2 S-Adenosyl-L-methionine + Uroporphyrinogen III <=> 2 S-Adenosyl-L-homocysteine + Precorrin 2 (R03194, EC 2.1.1.107). Catalysed by uroporphyrin-III C-methyltransferase: Daro_3275; uroporphyrin-III C-methyltransferase: Daro_3672.
* Isocitrate <=> Glyoxylate. Isocitrate <=> Succinate + Glyoxylate (R00479, EC 4.1.3.1). Catalysed by isocitrate/methylisocitrate lyase: Daro_3098.
* D-Glyceraldehyde 3-phosphate <=> 3-Phospho-D-glycerate. D-Glyceraldehyde 3-phosphate + NADP+ + H2O <=> 3-Phospho-D-glycerate + NADPH + H+ (R01058, EC 1.2.1.9). Catalysed by glyceraldehyde-3-phosphate dehydrogenase (NADP+): Daro_2068.
* D-Fructose 6-phosphate <=> D-Erythrose 4-phosphate. D-Fructose 6-phosphate + Orthophosphate <=> Acetyl phosphate + D-Erythrose 4-phosphate + H2O (R00761, EC 4.1.2.22). Catalysed by xylulose-5-phosphate/fructose-6-phosphate phosphoketolase: Daro_2063.
* D-Fructose 6-phosphate <=> D-Fructose 1,6-bisphosphate. Diphosphate + D-Fructose 6-phosphate <=> Orthophosphate + D-Fructose 1,6-bisphosphate (R00764, EC 2.7.1.90). Catalysed by ATP-dependent phosphofructokinase / diphosphate-dependent phosphofructokinase: Daro_3204.
* D-Ribose 5-phosphate <=> 5-Phospho-alpha-D-ribose 1-diphosphate. ATP + D-Ribose 5-phosphate <=> AMP + 5-Phospho-alpha-D-ribose 1-diphosphate (R01049, EC 2.7.6.1). Catalysed by ribose-phosphate pyrophosphokinase: Daro_3730.
* D-Lysine <=> 6-Amino-2-oxohexanoate. D-Lysine + 2-Oxo acid <=> 6-Amino-2-oxohexanoate + D-Amino acid (R02851, EC 2.6.1.21). Catalysed by D-alanine transaminase: Daro_0290.
* L-Serine <=> O-Acetyl-L-serine. L-Serine + Acetyl-CoA <=> O-Acetyl-L-serine + CoA (R00586, EC 2.3.1.30). Catalysed by serine O-acetyltransferase: Daro_1397, Daro_1947.
* Hydrogen sulfide + O-Acetyl-L-serine <=> Acetate + L-Cysteine. O-Acetyl-L-serine + Hydrogen sulfide <=> L-Cysteine + Acetate (R00897, EC 2.5.1.47). Catalysed by cysteine synthase: Daro_2138, Daro_4128.
* L-Serine <=> 5,10-Methylenetetrahydromethanopterin. L-Serine + 5,6,7,8-Tetrahydromethanopterin <=> 5,10-Methylenetetrahydromethanopterin + Glycine + H2O (R09099, EC 2.1.2.1). Catalysed by glycine hydroxymethyltransferase: Daro_0603.
* 2-Phospho-D-glycerate <=> 3-Phospho-D-glycerate (R01518, EC 5.4.2.11, 5.4.2.12). Catalysed by 2,3-bisphosphoglycerate-independent phosphoglycerate mutase: Daro_0233; 2,3-bisphosphoglycerate-dependent phosphoglycerate mutase: Daro_0602.
* alpha-D-Glucose 6-phosphate <=> beta-D-Fructose 6-phosphate (R02740, EC 5.3.1.9). Catalysed by glucose-6-phosphate isomerase: Daro_0581.
* Toluate <=> cis-1,2-Dihydroxy-4-methylcyclohexa-3,5-diene-1-carboxylate. Toluate + Oxygen + NADPH + H+ <=> cis-1,2-Dihydroxy-4-methylcyclohexa-3,5-diene-1-carboxylate + NADP+ (R05291, EC 1.14.12.-). Catalysed by benzoate/toluate 1,2-dioxygenase subunit alpha: Daro_2778; benzoate/toluate 1,2-dioxygenase subunit beta: Daro_2779; benzoate/toluate 1,2-dioxygenase reductase component: Daro_1359, Daro_2780.
* cis-1,2-Dihydroxy-4-methylcyclohexa-3,5-diene-1-carboxylate <=> 4-Methylcatechol. cis-1,2-Dihydroxy-4-methylcyclohexa-3,5-diene-1-carboxylate + NADP+ <=> 4-Methylcatechol + CO2 + NADPH + H+ (R05293, EC 1.3.1.67). Catalysed by dihydroxycyclohexadiene carboxylate dehydrogenase: Daro_2781.
* 3-Fumarylpyruvate <=> Fumarate + Pyruvate. 3-Fumarylpyruvate + H2O <=> Fumarate + Pyruvate (R01085, EC 3.7.1.20). Catalysed by fumarylpyruvate hydrolase: Daro_3368.
* 4-Hydroxybenzoate <=> Phenol. 4-Hydroxybenzoate <=> Phenol + CO2 (R01238, EC 4.1.1.61). Catalysed by flavin prenyltransferase: Daro_0067.
* 3,4-Dihydroxybenzoate <=> 4-Carboxy-2-hydroxymuconate semialdehyde. 3,4-Dihydroxybenzoate + Oxygen <=> 4-Carboxy-2-hydroxymuconate semialdehyde (R01632, EC 1.13.11.8). Catalysed by protocatechuate 4,5-dioxygenase, alpha chain: Daro_3249; protocatechuate 4,5-dioxygenase, beta chain: Daro_3248.
* Formate <=> CO2. Formate + NAD+ <=> H+ + CO2 + NADH (R00519, EC 1.17.1.9). Catalysed by formate dehydrogenase major subunit: Daro_1818, Daro_1819; formate dehydrogenase iron-sulfur subunit: Daro_1817; formate dehydrogenase subunit gamma: Daro_1816.
* Benzoate <=> (1R,6S)-1,6-Dihydroxycyclohexa-2,4-diene-1-carboxylate. Benzoate + NADPH + H+ + Oxygen <=> (1R,6S)-1,6-Dihydroxycyclohexa-2,4-diene-1-carboxylate + NADP+ (R05622, EC 1.14.12.10). Catalysed by benzoate/toluate 1,2-dioxygenase subunit alpha: Daro_2778; benzoate/toluate 1,2-dioxygenase subunit beta: Daro_2779; benzoate/toluate 1,2-dioxygenase reductase component: Daro_1359, Daro_2780.
* 2,3-Dihydroxytoluene <=> 2-Hydroxy-6-keto-2,4-heptadienoate. 2,3-Dihydroxytoluene + Oxygen <=> 2-Hydroxy-6-keto-2,4-heptadienoate (R04089, EC 1.13.11.2). Catalysed by catechol 2,3-dioxygenase: Daro_2776, Daro_3789, Daro_3805.
* Links Coenzyme M + 5-Methyl-H4SPT and 2-(Methylthio)ethanesulfonate + Tetrahydrosarcinapterin. 5-Methyl-H4SPT + Coenzyme M + 2 Sodium cation(side 1) <=> Tetrahydrosarcinapterin + 2-(Methylthio)ethanesulfonate + 2 Sodium cation(side 2) (R12291, EC 7.2.1.4). Catalysed by tetrahydromethanopterin S-methyltransferase subunit A: Daro_2280.
* Toluene <=> o-Cresol. Toluene + Oxygen + NADH + H+ <=> o-Cresol + NAD+ + H2O (R03560, EC 1.14.13.243). Catalysed by phenol/toluene 2-monooxygenase (NADH) P3/A3: Daro_3794; phenol/toluene 2-monooxygenase (NADH) P1/A1: Daro_3796; phenol/toluene 2-monooxygenase (NADH) P2/A2: Daro_3795; phenol/toluene 2-monooxygenase (NADH) P4/A4: Daro_3793; phenol/toluene 2-monooxygenase (NADH) P5/A5: Daro_3792; phenol/toluene 2-monooxygenase (NADH) P0/A0: Daro_3797.
* o-Cresol <=> 2,3-Dihydroxytoluene. o-Cresol + Oxygen + NADH + H+ <=> 2,3-Dihydroxytoluene + NAD+ + H2O (R03608, EC 1.14.13.243). Catalysed by phenol/toluene 2-monooxygenase (NADH) P3/A3: Daro_3794; phenol/toluene 2-monooxygenase (NADH) P1/A1: Daro_3796; phenol/toluene 2-monooxygenase (NADH) P2/A2: Daro_3795; phenol/toluene 2-monooxygenase (NADH) P4/A4: Daro_3793; phenol/toluene 2-monooxygenase (NADH) P5/A5: Daro_3792; phenol/toluene 2-monooxygenase (NADH) P0/A0: Daro_3797.
* Toluene <=> 3-Cresol. Toluene + Oxygen + NADPH + H+ <=> 3-Cresol + NADP+ + H2O (R03562, EC 1.14.13.-). Catalysed by toluene monooxygenase system protein A: Daro_3820; toluene monooxygenase system protein B: Daro_3819; toluene monooxygenase system ferredoxin subunit: Daro_3818; toluene monooxygenase system protein D: Daro_3817; toluene monooxygenase system protein E: Daro_3816; toluene monooxygenase electron transfer component: Daro_3815.
* Toluene <=> 4-Cresol. Toluene + NADH + H+ + Oxygen <=> 4-Cresol + NAD+ + H2O (R05666, EC 1.14.13.236). Catalysed by toluene monooxygenase system protein A: Daro_3820; toluene monooxygenase system protein B: Daro_3819; toluene monooxygenase system ferredoxin subunit: Daro_3818; toluene monooxygenase system protein D: Daro_3817; toluene monooxygenase system protein E: Daro_3816; toluene monooxygenase electron transfer component: Daro_3815.
* L-Aspartate 4-semialdehyde <=> (2S,4S)-4-Hydroxy-2,3,4,5-tetrahydrodipicolinate. L-Aspartate 4-semialdehyde + Pyruvate <=> (2S,4S)-4-Hydroxy-2,3,4,5-tetrahydrodipicolinate + H2O (R10147, EC 4.3.3.7). Catalysed by 4-hydroxy-tetrahydrodipicolinate synthase: Daro_0846.
* 3-Hydroxypimeloyl-CoA <=> 3-Oxopimeloyl-CoA. 3-Hydroxypimeloyl-CoA + NAD+ <=> 3-Oxopimeloyl-CoA + NADH + H+ (R05305, EC 1.1.1.35). Catalysed by 3-hydroxyacyl-CoA dehydrogenase / enoyl-CoA hydratase / 3-hydroxybutyryl-CoA epimerase: Daro_1547; 3-hydroxyacyl-CoA dehydrogenase / enoyl-CoA hydratase / 3-hydroxybutyryl-CoA epimerase / enoyl-CoA isomerase: Daro_2350; 3-hydroxyacyl-CoA dehydrogenase: Daro_1549.
